Organism: Homo sapiens
Category: Metabolic

## Summary
A triglyceride (TG, triacylglycerol, TAG, or triacylglyceride) is an ester derived from glycerol and three fatty acids. Triglycerides are the main constituents of body fat in humans and other animals, as well as vegetable fat. They are also present in the blood to enable the bidirectional transference of adipose fat and blood glucose from the liver, and are a major component of human skin oils. (Wikipedia) De novo biosynthesis of triglycerides is also known as the phosphatidic acid pathway, and it is mainly associated with the liver and adipose tissue. All membrane-localized enzymes are coloured dark green in the image. First, dihydroxyacetone phosphate (or glycerone phosphate) from glycolysis is used by the cytosolic enzyme glycerol-3-phosphate dehydrogenase [NAD(+)] to synthesize sn-glycerol 3-phosphate. Second, the mitochondrial outer membrane enzyme glycerol-3-phosphate acyltransferase esterifies an acyl-group to the sn-1 position of sn-glycerol 3-phosphate to form 1-acyl-sn-glycerol 3-phosphate (lysophosphatidic acid or LPA). The next three steps are localized to the endoplasmic reticulum membrane. The enzyme 1-acyl-sn-glycerol-3-phosphate acyltransferase converts LPA into phosphatidic acid (1,2-diacyl-sn-glycerol 3-phosphate) by esterifying an acyl-group to the sn-2 position of the glycerol backbone. Next, magnesium-dependent phosphatidate phosphatase catalyzes the conversion of phosphatidic acid into diacylglycerol. Last, the enzyme diacylglycerol O-acyltransferase synthesizes triacylglycerol from diacylglycerol and a fatty acyl-CoA.

## Reactions
1. NADH + Dihydroxyacetone phosphate + Hydrogen Ion => NAD + Glycerol 3-phosphate; catalyst: Glycerol-3-phosphate dehydrogenase [NAD(+)], cytoplasmic (GPD1)
2. Tetradecanoyl-CoA + Glycerol 3-phosphate => Coenzyme A + LPA(14:0/0:0); catalyst: Glycerol-3-phosphate acyltransferase 1, mitochondrial (GPAM)
3. LPA(14:0/0:0) + gamma-Linolenoyl-CoA => Coenzyme A + PA(14:0/18:3(6Z,9Z,12Z)); catalyst: 1-acyl-sn-glycerol-3-phosphate acyltransferase alpha (AGPAT1)
4. Water + PA(14:0/18:3(6Z,9Z,12Z)) => DG(14:0/18:3(6Z,9Z,12Z)/0:0) + Phosphate; catalyst: Phosphatidate phosphatase LPIN1 (LPIN1)
5. DG(14:0/18:3(6Z,9Z,12Z)/0:0) + Erucoyl-CoA => Coenzyme A + TG(14:0/18:3(6Z,9Z,12Z)/22:1(13Z)); catalyst: Diacylglycerol O-acyltransferase 1 (DGAT1)

## Linked pathways
Glycolysis via Dihydroxyacetone phosphate

## Proteins
Glycerol-3-phosphate acyltransferase 1, mitochondrial (GPAM, Q9HCL2); Glycerol-3-phosphate dehydrogenase [NAD(+)], cytoplasmic (GPD1, P21695); 1-acyl-sn-glycerol-3-phosphate acyltransferase alpha (AGPAT1, Q99943); Diacylglycerol O-acyltransferase 1 (DGAT1, O75907); Phosphatidate phosphatase LPIN1 (LPIN1, Q14693)

## Metabolites
Coenzyme A; DG(14:0/18:3(6Z,9Z,12Z)/0:0); Dihydroxyacetone phosphate; Erucoyl-CoA; Glycerol 3-phosphate; Hydrogen Ion; LPA(14:0/0:0); NAD; NADH; PA(14:0/18:3(6Z,9Z,12Z)); Phosphate; TG(14:0/18:3(6Z,9Z,12Z)/22:1(13Z)); Tetradecanoyl-CoA; Water; gamma-Linolenoyl-CoA

## References
PMID 18238778, PMID 21873652, PMID 16214399, PMID 8944226, PMID 24549054, PMID 7772607, PMID 14702039, PMID 17974005

Pathway: De Novo Triacylglycerol Biosynthesis TG(14:0/18:3(6Z,9Z,12Z)/22:1(13Z)) (SMP0016639, PW017514)